One subsystem of Gut microbiome atlas model msp_0008, a genome-scale metabolic model of Bacteroides intestinalis (metagenomic species pangenome msp_0008): 14 reactions.
The model file names no subsystems; reactions are grouped by the subsystem or pathway that their identifiers have in BiGG, VMH, KEGG or MetaCyc, so a group may be only a fragment of its pathway.

reaction | equation | compartment | EC | gene rule | PMID
rxn00735 | NADH + CO2 + 2-Oxobutyrate ⇌ NAD + D-erythro-3-Methylmalate | cytosol | 1.1.1.85 | - | -
rxn02751 | H2O + Citraconate ⇌ D-erythro-3-Methylmalate | cytosol | - | - | -
L-Valine:pyruvate aminotransferase | Pyruvate + L-Valine ⇌ L-Alanine + 3-Methyl-2-oxobutanoate | cytosol | 2.6.1.66 | - | -
3-Carboxy-3-hydroxy-4-methylpentanoate 3-methyl-2-oxobutanoate-lyase | H2O + Acetyl-CoA + 3-Methyl-2-oxobutanoate → CoA + H+ + 2-Isopropylmalate | cytosol | 2.3.3.13, 4.1.3.12 | - | -
2-Isopropylmalate hydro-lyase | 2-Isopropylmalate ⇌ H2O + 2-Isopropylmaleate | cytosol | 4.2.1.33 | - | -
3-Isopropylmalate hydro-lyase | 3-Isopropylmalate ⇌ H2O + 2-Isopropylmaleate | cytosol | 4.2.1.33 | - | -
3-Isopropylmalate:NAD+ oxidoreductase | NAD + 3-Isopropylmalate ⇌ NADH + H+ + 2-isopropyl-3-oxosuccinate | cytosol | 1.1.1.85 | - | -
(R)-2,3-Dihydroxy-3-methylbutanoate:NADP+ oxidoreductase | NADPH + H+ + 2-Oxo-3-hydroxyisovalerate → NADP + 2,3-Dihydroxy-isovalerate | cytosol | 1.1.1.86 | - | -
rxn05109 | H2O + Pyruvate + Acetyl-CoA → CoA + H+ + D-Citramalate | cytosol | 2.3.3.-, 2.3.1.182 | - | -
(R)-2-Methylmalate hydro-lyase | D-Citramalate ⇌ H2O + Citraconate | cytosol | 4.2.1.35 | - | -
2-aceto-2-hydroxybutanoate synthase | Pyruvate + H+ + 2-Oxobutyrate → CO2 + 2-Aceto-2-hydroxybutanoate | cytosol | 4.1.3.18 | - | -
(S)-2-Aceto-2-hydroxybutanoate:NADP+ oxidoreductase (isomerizing) | 2-Aceto-2-hydroxybutanoate ⇌ (R)-3-Hydroxy-3-methyl-2-oxopentanoate | cytosol | 1.1.1.86, 5.4.99.3 | - | -
(R)-2,3-Dihydroxy-3-methylpentanoate:NADP+ oxidoreductase | NADPH + H+ + (R)-3-Hydroxy-3-methyl-2-oxopentanoate → NADP + 2,3-Dihydroxy-3-methylvalerate | cytosol | 1.1.1.86 | - | -
(R)-2,3-Dihydroxy-3-methylpentanoate hydro-lyase | 2,3-Dihydroxy-3-methylvalerate → H2O + 3MOP | cytosol | 4.2.1.9 | - | -

Subsystem: Valine, leucine and isoleucine biosynthesis